One subsystem of results_no_weight_file (opencobra/cobratoolbox), a genome-scale metabolic model of Escherichia coli str. K-12 substr. MG1655: 3 reactions.
The model file names no subsystems; reactions are grouped by the subsystem or pathway that their identifiers have in BiGG, VMH, KEGG or MetaCyc, so a group may be only a fragment of its pathway.

1. S-sulfanylglutathione:oxygen oxidoreductase
   H2O + O2 + S-Sulfanylglutathione <-> Reduced glutathione + so3  (cytosol)

2. S-sulfanylglutathione:oxygen oxidoreductase
   H2O + O2 + S-Sulfanylglutathione <-> Reduced glutathione + so3  (extracellular space)

3. S-sulfanylglutathione:oxygen oxidoreductase
   H2O + O2 + S-Sulfanylglutathione <-> Reduced glutathione + so3  (periplasm)

Subsystem: sulfide oxidation III (persulfide dioxygenase)